Pathway: Degradation of aromatic compounds - Cyanobacterium sp. IPPAS B-1200
KEGG pathway cyr01220
Organism: Cyanobacterium sp. IPPAS B-1200 (Prokaryotes > Bacteria > Cyanobacteriota > Cyanobacterium)
Genes are placed on KEGG's reference pathway by orthology. The organism may not use every step.
Only part of this genome's gene assignments is listed here.
Class: Pathway map

Reactions:
- Acetaldehyde => Acetyl-CoA. Acetaldehyde + CoA + NAD+ <=> Acetyl-CoA + NADH + H+ (R00228, EC 1.2.1.10). Catalysed by acetaldehyde dehydrogenase / alcohol dehydrogenase: adhE (A5482_014275).
- 1-Hydroxymethylnaphthalene => 1-Naphthaldehyde. 1-Hydroxymethylnaphthalene + NAD+ <=> 1-Naphthaldehyde + NADH + H+ (R06917, EC 1.1.1.1). Catalysed by S-(hydroxymethyl)glutathione dehydrogenase / alcohol dehydrogenase: A5482_002640; acetaldehyde dehydrogenase / alcohol dehydrogenase: adhE.
- (2-Naphthyl)methanol => 2-Naphthaldehyde. (2-Naphthyl)methanol + NAD+ <=> 2-Naphthaldehyde + NADH + H+ (R06927, EC 1.1.1.1). Catalysed by S-(hydroxymethyl)glutathione dehydrogenase / alcohol dehydrogenase: A5482_002640; acetaldehyde dehydrogenase / alcohol dehydrogenase: adhE.
